Pyrimidine catabolism in Enterococcus faecalis ERV81
Subsystem of AGORA2 Enterococcus faecalis ERV81, a genome-scale metabolic model of Enterococcus faecalis ERV81, version 2.01. It holds 20 reactions and 21 genes.

1. ATP:2-deoxy-5-hydroxymethylcytidine-5-diphosphate phosphotransferase (2DOHMC5DPT)
   2-Deoxy-5-hydroxymethylcytidine-5-diphosphate + ATP <-> 2-Deoxy-5-hydroxymethylcytidine-5-triphosphate + ADP  (cytosol)
   Genes: WP_002383435.1

2. Cytosine Deaminase (CSND), EC 3.5.4.1
   cytosine + Water + proton -> Ammonium + uracil  (cytosol)
   Genes: HMPREF1341_RS08075 or HMPREF1341_RS12410 or HMPREF1341_RS12415

3. Pyrimidine-Nucleoside Phosphorylase (Uracil) (PYNP2r), EC 2.4.2.2, 2.4.2.3
   hydrogenphosphate + Uridine <-> alpha-D-Ribose 1-phosphate + uracil  (cytosol)
   Genes: WP_010714988.1 or HMPREF1341_RS16555

4. pyrimidine nucleoside phosphorylase cytosine (PYNP1r), EC 2.4.2.2
   cytosine + alpha-D-Ribose 1-phosphate <-> Cytidine + hydrogenphosphate  (cytosol)
   Genes: WP_010714988.1 or HMPREF1341_RS16555

5. Cytidine Deaminase (CYTD), EC 3.5.4.5
   Cytidine + Water + proton -> Ammonium + Uridine  (cytosol)
   Genes: (WP_002368569.1 or HMPREF1341_RS16565) or HMPREF1341_RS08465

6. dCMP deaminase irreversible (DCMPDAi)
   dCMP + Water + proton -> dUMP + Ammonium  (cytosol)
   Genes: HMPREF1341_RS09540

7. 5-Nucleotidase (dUMP) (NTD1), EC 3.1.3.5, 3.1.3.89
   dUMP + Water -> Deoxyuridine + hydrogenphosphate  (cytosol)
   Genes: WP_002415851.1 or HMPREF1341_RS12095

8. dCTP aminohydrolase (dUMP-forming) (DCTPAH)
   dCTP + 2 Water -> dUMP + Ammonium + Diphosphate  (cytosol)
   Genes: WP_002368569.1 or HMPREF1341_RS16565

9. NAD dependent dihydoorotic acid dehydrogenase (DHORDnad)
   (S)-dihydroorotate + Nicotinamide adenine dinucleotide -> proton + Nicotinamide adenine dinucleotide - reduced + Orotate  (cytosol)
   Genes: 1134798.3.2686_10.peg or 1134798.3.2687_11.peg

10. Dihydropyrimidinase (5, 6-Dihydrouracil) (DHPM1), EC 3.5.2.2
   5,6-dihydrouracil + Water -> N-carbamoyl-beta-alaninate + proton  (cytosol)
   Genes: HMPREF1341_RS13970 or WP_002382662.1

11. DUTP Diphosphatase (DUTPDP), EC 3.6.1.-, 3.6.1.23, 3.6.1.9
   dUTP + Water -> dUMP + proton + Diphosphate  (cytosol)
   Genes: HMPREF1341_RS12185 or (WP_010715376.1 or HMPREF1341_RS09495)

12. 5-Methylcytosine aminohydrolase (MCSNAH1r), EC 3.5.4.1
   5-Methylcytosine + Water + proton -> Ammonium + Thymine  (cytosol)
   Genes: HMPREF1341_RS12410 or HMPREF1341_RS08075 or HMPREF1341_RS12415

13. 5, 6-Dihydrothymine:NAD+ Oxidoreductase (r0330), EC 1.3.1.1
   proton + Nicotinamide adenine dinucleotide - reduced + Thymine -> 5,6-dihydrothymine + Nicotinamide adenine dinucleotide  (cytosol)
   Genes: HMPREF1341_RS18470 or WP_002382322.1

14. Dihydropyrimidinase (Dihydrothymine) (DHPM2), EC 3.5.2.2
   5,6-dihydrothymine + Water -> 3-Ureidoisobutyrate + proton  (cytosol)
   Genes: WP_002382662.1 or HMPREF1341_RS13970

15. 5-Nucleotidase (UMP) (NTD2), EC 3.1.3.5
   Water + UMP -> hydrogenphosphate + Uridine  (cytosol)
   Genes: WP_002415851.1 or HMPREF1341_RS12095

16. 5-Nucleotidase (dCMP) (NTD3), EC 3.1.3.5, 3.1.3.89
   dCMP + Water -> Deoxycytidine + hydrogenphosphate  (cytosol)
   Genes: WP_002415851.1 or HMPREF1341_RS12095

17. Deoxycytidine Deaminase (DCYTD), EC 3.5.4.5
   Deoxycytidine + Water + proton -> Deoxyuridine + Ammonium  (cytosol)
   Genes: (WP_002368569.1 or HMPREF1341_RS16565) or HMPREF1341_RS08465

18. 5-Nucleotidase (CMP) (NTD4), EC 3.1.3.5, 3.1.3.91
   CMP + Water -> Cytidine + hydrogenphosphate  (cytosol)
   Genes: WP_002415851.1 or HMPREF1341_RS12095

19. 5-Nucleotidase (dTMP) (NTD5), EC 3.1.3.35, 3.1.3.5, 3.1.3.89
   dTMP + Water -> hydrogenphosphate + Thymidine  (cytosol)
   Genes: HMPREF1341_RS12095 or WP_002415851.1

20. 5, 6-Dihydrouracil:NAD+ Oxidoreductase (r0236), EC 1.3.1.1
   5,6-dihydrouracil + Nicotinamide adenine dinucleotide -> proton + Nicotinamide adenine dinucleotide - reduced + uracil  (cytosol)
   Genes: WP_002382322.1 or HMPREF1341_RS18470

Genes: WP_002383435.1, HMPREF1341_RS08075, HMPREF1341_RS12410, HMPREF1341_RS12415, WP_002368569.1, HMPREF1341_RS16565, HMPREF1341_RS08465, HMPREF1341_RS09540, 1134798.3.2686_10.peg, 1134798.3.2687_11.peg, HMPREF1341_RS13970, WP_002382662.1, HMPREF1341_RS12185, WP_010715376.1, HMPREF1341_RS09495, WP_002415851.1, HMPREF1341_RS12095, WP_010714988.1, HMPREF1341_RS16555, WP_002382322.1, HMPREF1341_RS18470